adenine and adenosine salvage II in an organism or community that the file does not name
Subsystem of BP (cumbof/muODE), a genome-scale metabolic model of an organism or community that the file does not name. It holds 6 reactions and 5 genes.

1. Adenosine ribohydrolase, EC 3.2.2.1
   H2O + Adenosine => Adenine + D-Ribose  (cytosol)
   Genes: ABXX02000001_1_167 or ABXX02000001_1_52 or ABXX02000002_1_171 or ABXX02000005_1_24
   KEGG R01245; MetaNetX MNXR95459

2. AMP:diphosphate phospho-D-ribosyltransferase, EC 2.4.2.7
   PRPP + Adenine => H+ + AMP + PPi  (cytosol)
   Genes: ABXX02000003_1_293
   KEGG R00190; MetaNetX MNXR95482

3. Adenosine ribohydrolase, EC 3.2.2.1
   H2O + Adenosine <=> Adenine + beta-D-Ribofuranose  (cytosol)
   Genes: ABXX02000001_1_167 or ABXX02000001_1_52 or ABXX02000002_1_171 or ABXX02000005_1_24

4. GMP:diphosphate 5-phospho-alpha-D-ribosyltransferase, EC 2.4.2.22
   PRPP + Guanine => H+ + PPi + GMP  (cytosol)
   Genes: ABXX02000003_1_293
   KEGG R01229; MetaNetX MNXR100409

5. 1-(5'-Phosphoribosyl)-5-amino-4-imidazolecarboxamide:pyrophosphate phosphoribosyltransferase, EC 2.4.2.7
   PRPP + 5-Amino-4-imidazolecarboxyamide => H+ + PPi + AICAR  (cytosol)
   Genes: ABXX02000003_1_293
   KEGG R04378; MetaNetX MNXR95483

6. adenine phosphoribosyltransferase, EC 2.4.2.7
   H+ + PPi + AICAR <=> PRPP + C04051  (cytosol)
   Genes: ABXX02000003_1_293
   KEGG R04378; MetaNetX MNXR95483

Genes: ABXX02000003_1_293, ABXX02000001_1_167, ABXX02000001_1_52, ABXX02000002_1_171, ABXX02000005_1_24